One subsystem of KBase model GCF_000026125.1, a genome-scale metabolic model of Herminiimonas arsenicoxydans: 5 reactions and 6 genes.
The model file names no subsystems; reactions are grouped by the subsystem or pathway that their identifiers have in BiGG, VMH, KEGG or MetaCyc, so a group may be only a fragment of its pathway.

1. 3-Oxopropanoate:NAD+ oxidoreductase (decarboxylating, CoA-acetylating), EC 1.2.1.18, 1.2.1.27
   NAD + CoA + 3-Oxopropanoate <-> NADH + CO2 + Acetyl-CoA  (cytosol)
   Genes: HEAR_RS16015
   KEGG R00705

2. L-Alanine:3-oxopropanoate aminotransferase, EC 2.6.1.18
   L-Alanine + 3-Oxopropanoate <-> Pyruvate + beta-Alanine  (cytosol)
   Genes: HEAR_RS11290
   KEGG R00907

3. (R)-Pantoate:beta-alanine ligase (AMP-forming), EC 6.3.2.1
   ATP + beta-Alanine + Pantoate -> PPi + AMP + 2 H+ + PAN  (cytosol)
   Genes: HEAR_RS04485
   KEGG R02473

4. 3-Hydroxypropionyl-CoA hydro-lyase, EC 4.2.1.116, 4.2.1.17
   3-Hydroxypropanoyl-CoA <-> H2O + Acrylyl-CoA  (cytosol)
   Genes: HEAR_RS12680 and HEAR_RS13200
   KEGG R03045

5. L-aspartate 1-carboxy-lyase (beta-alanine-forming), EC 4.1.1.11, 4.1.1.15
   L-Aspartate + H+ -> CO2 + beta-Alanine  (cytosol)
   Genes: HEAR_RS01525
   KEGG R00489

Genes: HEAR_RS16015, HEAR_RS11290, HEAR_RS12680, HEAR_RS13200, HEAR_RS01525, HEAR_RS04485

Subsystem: beta-Alanine metabolism